Inorganic Ion Transport and Metabolism in Nocardioides sp. T5
Subsystem of Nocardioides sp. T5 (Dengtongchu/Genome-metabolic-model), a genome-scale metabolic model of Nocardioides sp. T5. It holds 50 reactions and 40 genes.
The model file names no subsystems; reactions are grouped by the subsystem or pathway that their identifiers have in BiGG, VMH, KEGG or MetaCyc, so a group may be only a fragment of its pathway.

reaction | equation | compartment | EC | gene rule | PMID
CU1Opp: Cuprous Oxidase (Cu+1) | 4 Cu+ + 4 H+ + O2 -> 4 Copper + 2 H2O | periplasm | 1.16.3 | XPB95930_1 | -
CYANSTpp: Cyanide sulfurtransferase (periplasmic) | Hydrogen cyanide + Thiosulfate -> H+ + Sulfite + Thiocyanate | periplasm | 2.8.1.1 | XPB95776_1 | -
FDMO2: FMNH2-dependent monooxygenase (methanesulfonate) | Reduced FMN + Methanesulfonate + O2 -> Formaldehyde + FMN C17H19N4O9P + H2O + H+ + Sulfite | cytosol | 1.14.14.34, 1.14.14.5 | - | -
FE3DCITR5: Ferric-dicitrate reductase via nadph | 2 Fe(III)dicitrate + NADPH -> 4 Citrate + 2 Fe2+ + H+ + NADP+ | cytosol | - | - | -
STAS: Staphyloferrin A synthase | 2 ATP + 2 Citrate + 3 H+ + Ornithine -> 2 AMP + 2 Diphosphate + Staphyloferrin A | cytosol | - | - | -
FE2t3pp: Iron (Fe+2) transport out via proton antiport (periplasm) | Fe2+ [cytosol] + H+ [periplasm] -> Fe2+ [periplasm] + H+ [cytosol] | several | - | - | -
FE2abcpp: Iron (II) transport via ABC system (periplasm) | ATP [cytosol] + Fe2+ [periplasm] + H2O [cytosol] -> ADP [cytosol] + Fe2+ [cytosol] + H+ [cytosol] + Phosphate [cytosol] | several | - | XPB92568_1 | -
FEROpp: Ferroxidase | 4 Fe2+ + 4 H+ + O2 -> 4 Iron (Fe3+) + 2 H2O | periplasm | 1.16.3.1 | XPB93747_1 or XPB95930_1 | -
FE3abcpp: Iron (III) transport via ABC system (periplasm to cytoplasm) | ATP [cytosol] + Iron (Fe3+) [periplasm] + H2O [cytosol] -> ADP [cytosol] + Iron (Fe3+) [cytosol] + H+ [cytosol] + Phosphate [cytosol] | several | 3.6.3.30 | XPB93527_1 or XPB95519_1 | -
FE3DCITabcpp: Iron transport from ferric-dicitrate via ABC system (periplasm) | ATP [cytosol] + Fe(III)dicitrate [periplasm] + H2O [cytosol] -> ADP [cytosol] + 2 Citrate [cytosol] + Iron (Fe3+) [cytosol] + H+ [cytosol] + Phosphate [cytosol] | several | - | XPB93807_1 or XPB94171_1 | -
FEENTERabcpp: Fe-enterobactin transport via ABC system (periplasm) | ATP [cytosol] + Fe-enterobactin [periplasm] + H2O [cytosol] -> ADP [cytosol] + Fe-enterobactin [cytosol] + H+ [cytosol] + Phosphate [cytosol] | several | 3.6.3.34 | XPB94170_1 and XPB94171_1 and XPB94172_1 | -
FEENTERR1: Fe-enterobactin reduction (Fe(III)-unloading) | FADH2 + 2 Fe-enterobactin -> 2 Enterochelin + FAD + 2 Fe2+ + 2 H+ | cytosol | - | - | -
ENTERGLCT1: Glycosyl transferase | Enterochelin + UDPglucose -> Enterobactin monoglycosylated + H+ + UDP | cytosol | - | XPB93548_1 | -
ENTERGLCT2: Glycosyl transferase | Enterobactin monoglycosylated + UDPglucose -> H+ + Salmochelin-S4 + UDP | cytosol | - | XPB93548_1 | -
FEENTERtex: Enterochelin transport (secretion periplasm) | Enterochelin [periplasm] + H+ [periplasm] -> Enterochelin [extracellular space] + H+ [cytosol] | several | - | - | -
MG2uabcpp: Magnesium (Mg+2) ABC transporter (ubtake, periplasm) | ATP [cytosol] + H2O [cytosol] + Magnesium [periplasm] -> ADP [cytosol] + H+ [cytosol] + Magnesium [cytosol] + Phosphate [cytosol] | several | 3.6.3.2 | XPB92881_1 or XPB95600_1 | -
MOBDabcpp: Molybdate transport via ABC system (periplasm) | ATP [cytosol] + H2O [cytosol] + Molybdate [periplasm] -> ADP [cytosol] + H+ [cytosol] + Molybdate [cytosol] + Phosphate [cytosol] | several | 3.6.3.29 | XPB93527_1 or XPB93528_1 or XPB93529_1 or XPB93807_1 or XPB95306_1 or (XPB93527_1 and XPB93529_1) or (XPB93529_1 and XPB95306_1) | -
N2Otpp: Nitrious oxide transport (diffusion) | Nitrous oxide [periplasm] <-> Nitrous oxide [cytosol] | several | - | none (spontaneous) | -
NAt3_2pp: Sodium proton antiporter (H:NA is 2) (periplasm) | 2 H+ [periplasm] + Sodium [cytosol] -> 2 H+ [cytosol] + Sodium [periplasm] | several | - | XPB94782_1 | -
NH4tpp: Ammonia reversible transport (periplasm) | Ammonium [periplasm] <-> Ammonium [cytosol] | several | - | none (spontaneous) | -
O2tpp: O2 transport via diffusion (periplasm) | O2 [periplasm] <-> O2 [cytosol] | several | - | none (spontaneous) | -
PIt2rpp: Phosphate reversible transport via symport (periplasm) | H+ [periplasm] + Phosphate [periplasm] -> H+ [cytosol] + Phosphate [cytosol] | several | - | XPB94026_1 | -
PIuabcpp: Phosphate transport via ABC system (uptake, periplasm) | ATP [cytosol] + H2O [cytosol] + Phosphate [periplasm] -> ADP [cytosol] + H+ [cytosol] + 2 Phosphate [cytosol] | several | 3.6.3.27 | XPB94030_1 | -
SALCHS4FEabcpp: Salmochelin S4 Fe III transport via ABC system periplasm | ATP [cytosol] + H2O [cytosol] + Salmochelin-S4-Fe-III [periplasm] -> ADP [cytosol] + H+ [cytosol] + Phosphate [cytosol] + Salmochelin-S4-Fe-III [cytosol] | several | - | XPB94170_1 and XPB94171_1 and XPB94172_1 | -
SALCHS4FER1: Salmochelin S4 Fe III reduction Fe III unloading | FADH2 + 2 Salmochelin-S4-Fe-III -> FAD + 2 Fe2+ + 4 H+ + 2 Salmochelin-S4 | cytosol | - | - | -
SALCHS4tex: Salmochelin S4 transport secretion periplasm | H+ [periplasm] + Salmochelin-S4 [periplasm] -> H+ [cytosol] + Salmochelin-S4 [extracellular space] | several | - | - | -
SELabcpp: Selenatenate transport via ABC system (periplasm) | ATP [cytosol] + H2O [cytosol] + Selenate [periplasm] -> ADP [cytosol] + H+ [cytosol] + Phosphate [cytosol] + Selenate [cytosol] | several | - | (XPB93529_1 and XPB95306_1) or (XPB95394_1 and XPB95395_1 and XPB95396_1) | -
SELR: Selenate reductase | Menaquinol 8 + Selenate -> H2O + Menaquinone 8 + Selenite | cytosol | - | XPB96391_1 | -
SELtpp: Selenate transport via proton symport (periplasm) | 2 H+ [periplasm] + Selenate [periplasm] -> 2 H+ [cytosol] + Selenate [cytosol] | several | - | XPB93529_1 or XPB95306_1 or (XPB93529_1 and XPB95306_1) | -
SLNTabcpp: Selenite ABC transporter (periplasm) | ATP [cytosol] + H2O [cytosol] + Selenite [periplasm] -> ADP [cytosol] + H+ [cytosol] + Phosphate [cytosol] + Selenite [cytosol] | several | - | XPB93529_1 and XPB95306_1 | -
SLNTtpp: Selenite transport via proton symport (periplasm) | H+ [periplasm] + Selenite [periplasm] -> H+ [cytosol] + Selenite [cytosol] | several | - | XPB93529_1 or XPB95306_1 or (XPB93529_1 and XPB95306_1) | -
SO4t2pp: Sulfate transport in via proton symport (periplasm to cytoplasm) | H+ [periplasm] + Sulfate [periplasm] -> H+ [cytosol] + Sulfate [cytosol] | several | - | XPB92780_1 | -
SULabcpp: Sulfate transport via ABC system (periplasm) | ATP [cytosol] + H2O [cytosol] + Sulfate [periplasm] -> ADP [cytosol] + H+ [cytosol] + Phosphate [cytosol] + Sulfate [cytosol] | several | 3.6.3.25 | XPB93527_1 or XPB93529_1 or XPB93807_1 or XPB94940_1 or XPB95306_1 or (XPB93527_1 and XPB93529_1) or (XPB93529_1 and XPB95306_1) | -
TSULabcpp: Thiosulfate transport via ABC system (periplasm) | ATP [cytosol] + H2O [cytosol] + Thiosulfate [periplasm] -> ADP [cytosol] + H+ [cytosol] + Phosphate [cytosol] + Thiosulfate [cytosol] | several | 3.6.3.25 | XPB93527_1 or XPB93529_1 or XPB93807_1 or XPB95306_1 or (XPB93527_1 and XPB93529_1) or (XPB93529_1 and XPB95306_1) | -
CD2t3pp: Cadmium (Cd+2) transport out via proton antiport (periplasm) | Cadmium [cytosol] + H+ [periplasm] -> Cadmium [periplasm] + H+ [cytosol] | several | - | XPB94879_1 | -
CD2tpp: Cadmium (+2) transport in via permease (no H+) | Cadmium [periplasm] -> Cadmium [cytosol] | several | - | - | -
COBALT2abcpp: Cobalt (Co+2) ABC transporter (periplasm) | ATP [cytosol] + Co2+ [cytosol] + H2O [cytosol] -> ADP [cytosol] + Co2+ [periplasm] + H+ [cytosol] + Phosphate [cytosol] | several | - | XPB93166_1 | -
Cobalt2abcppI: Cobalt II transport via ABC system periplasm I | ATP [cytosol] + Co2+ [periplasm] + H2O [cytosol] -> ADP [cytosol] + Co2+ [cytosol] + H+ [cytosol] + Phosphate [cytosol] | several | - | XPB93166_1 | -
COBALT2t3pp: Cobalt (Co+2) transport out via proton antiport (periplasm) | Co2+ [cytosol] + H+ [periplasm] -> Co2+ [periplasm] + H+ [cytosol] | several | - | XPB94879_1 | -
Kt2pp: Potassium transport in via proton symport (periplasm) | H+ [periplasm] + Potassium [periplasm] -> H+ [cytosol] + Potassium [cytosol] | several | - | XPB95668_1 or XPB96197_1 or XPB96483_1 | -
Kt3pp: Potassium transport out via proton antiport (periplasm) | H+ [periplasm] + Potassium [cytosol] -> H+ [cytosol] + Potassium [periplasm] | several | - | XPB93290_1 or XPB94727_1 or XPB96671_1 | -
MN2t3pp: Manganese (Mn+2) transport out via proton antiport (periplasm) | H+ [periplasm] + Manganese [cytosol] -> H+ [cytosol] + Manganese [periplasm] | several | - | XPB94879_1 | -
MNabc_1: Manganese Mn2 transport via ABC system periplasm | ATP [cytosol] + H2O [cytosol] + Manganese [periplasm] -> ADP [cytosol] + H+ [cytosol] + Manganese [cytosol] + Phosphate [cytosol] | several | 3.6.3.35 | XPB93302_1 and XPB96651_1 | -
NI2t3pp: Nickle (Ni+2) transport out via proton antiport (periplasm) | H+ [periplasm] + Nickel [cytosol] -> H+ [cytosol] + Nickel [periplasm] | several | - | XPB94879_1 | -
NI2uabcpp: Nickel transport via ABC system (uptake, periplasm) | ATP [cytosol] + H2O [cytosol] + Nickel [periplasm] -> ADP [cytosol] + H+ [cytosol] + Nickel [cytosol] + Phosphate [cytosol] | several | 3.6.3.24 | XPB93166_1 or (XPB93336_1 and XPB93337_1 and XPB93339_1) | -
NO2t2rpp: Nitrite transport in via proton symport, reversible (periplasm) | H+ [periplasm] + Nitrite [periplasm] -> H+ [cytosol] + Nitrite [cytosol] | several | - | XPB95191_1 | -
NO3t7pp: Nitrate transport in via nitrite antiport (periplasm) | Nitrite [cytosol] + Nitrate [periplasm] -> Nitrite [periplasm] + Nitrate [cytosol] | several | - | XPB95191_1 | -
ZN2t3pp: Zinc (Zn+2) transport out via proton antiport (periplasm) | H+ [periplasm] + Zinc [cytosol] -> H+ [cytosol] + Zinc [periplasm] | several | - | XPB94879_1 | -
ZNabcpp: Zinc (Zn+2) transport via ABC system (periplasm) | ATP [cytosol] + H2O [cytosol] + Zinc [periplasm] -> ADP [cytosol] + H+ [cytosol] + Phosphate [cytosol] + Zinc [cytosol] | several | 3.6.3.5 | XPB92736_1 or XPB93807_1 or (XPB93302_1 and XPB96651_1) | -
Boundary reactions, extracellular space, both ways: Selenite.